trans-caffeate degradation (aerobic) in an organism or community that the file does not name
Subsystem of 382_genome (pavan-kumar-s/community_modelling), a genome-scale metabolic model of an organism or community that the file does not name. It holds 3 reactions and 2 genes.

1. Ferulate:CoA ligase (AMP-forming) (rxn01571_c0), EC 6.2.1.34
   ATP + CoA + Ferulate -> PPi + H+ + AMP + Feruloyl-CoA  (cytosol)
   Genes: NODE_1_271583_273154

2. vanillin:NAD oxidoreductase (rxn03969_c0), EC 1.2.1.67
   H2O + NAD + Vanillin -> 2 H+ + NADH + Vanillate  (cytosol)
   Genes: NODE_1_1273578_1275023

3. Vanillin: NAD oxidoreductase (34dhbald) (rxn12681_c0), EC 1.2.1.67
   H2O + NAD + Protocatechualdehyde <-> H+ + NADH + Protocatechuate  (cytosol)
   Genes: NODE_1_1273578_1275023